Coenzyme A Biosynthesis; Branched Chain Amino Acid Biosynthesis in an organism or community that the file does not name
Subsystem of 2016_01_18_meoh_models (marichards/methanococcus), a genome-scale metabolic model of an organism or community that the file does not name. It holds 5 reactions and 2 genes.

reaction | equation | compartment | EC | gene rule | PMID
rxn03435[c0]: (R)-2,3-Dihydroxy-3-methylpentanoate:NADP+ oxidoreductase | NADP + 2,3-Dihydroxy-3-methylvalerate <-> H+ + NADPH + (R)-3-Hydroxy-3-methyl-2-oxopentanoate | cytosol | 1.1.1.86 | mmp0654 | -
rxn03436[c0]: (S)-2-Aceto-2-hydroxybutanoate:NADP+ oxidoreductase (isomerizing) | 2-Aceto-2-hydroxybutanoate <-> (R)-3-Hydroxy-3-methyl-2-oxopentanoate | cytosol | 1.1.1.86, 5.4.99.3 | mmp0654 | -
rxn02186[c0]: 2,3-Dihydroxy-3-methylbutanoate:NADP+ oxidoreductase (isomerizing) | H+ + NADPH + ALCTT <-> NADP + 2,3-Dihydroxy-isovalerate | cytosol | 1.1.1.86 | mmp0654 | -
rxn03068[c0]: (R)-2,3-Dihydroxy-3-methylbutanoate:NADP+ oxidoreductase | NADP + 2,3-Dihydroxy-isovalerate <-> H+ + NADPH + 2-Oxo-3-hydroxyisovalerate | cytosol | 1.1.1.86 | mmp0654 | -
rxn01790[c0]: (R)-Pantoate:NADP+ 2-oxidoreductase | NADP + Pantoate <-> H+ + NADPH + 2-Dehydropantoate | cytosol | 1.1.1.169 | mmp0672 or mmp0654 | -

Genes: mmp0654, mmp0672